One subsystem of EMBL GEMs Alloscardovia omnicolens DSM 21503, a genome-scale metabolic model of Alloscardovia omnicolens DSM 21503: 19 reactions and 21 genes.
The model file names no subsystems; reactions are grouped by the subsystem or pathway that their identifiers have in BiGG, VMH, KEGG or MetaCyc, so a group may be only a fragment of its pathway.

1. 3-deoxy-D-arabino-heptulosonate 7-phosphate synthetase, EC 2.5.1.54
   D-Erythrose 4-phosphate + H2O + Phosphoenolpyruvate => 2-Dehydro-3-deoxy-D-arabino-heptonate 7-phosphate + Phosphate  (cytosol)
   Genes: G464_RS0107250 or G464_RS0107245

2. 3-dehydroquinate synthase, EC 4.2.3.4
   2-Dehydro-3-deoxy-D-arabino-heptonate 7-phosphate => 3-Dehydroquinate + Phosphate  (cytosol)
   Genes: G464_RS0100070

3. 3-dehydroquinate dehydratase, irreversible, EC 4.2.1.10
   3-Dehydroquinate => 3-Dehydroshikimate + H2O  (cytosol)
   Genes: eno or aroQ

4. Shikimate dehydrogenase, EC 1.1.1.282
   3-Dehydroshikimate + H+ + Nicotinamide adenine dinucleotide phosphate - reduced <=> Nicotinamide adenine dinucleotide phosphate + Shikimate  (cytosol)
   Genes: G464_RS0101655

5. Shikimate kinase, EC 2.7.1.71
   ATP + Shikimate => ADP + H+ + Shikimate 5-phosphate  (cytosol)

6. 3-phosphoshikimate 1-carboxyvinyltransferase, EC 2.5.1.19
   Phosphoenolpyruvate + Shikimate 5-phosphate <=> 5-O-(1-Carboxyvinyl)-3-phosphoshikimate + Phosphate  (cytosol)
   Genes: aroA

7. Chorismate synthase, EC 4.2.3.5
   5-O-(1-Carboxyvinyl)-3-phosphoshikimate => Chorismate + Phosphate  (cytosol)
   Genes: aroC

8. Anthranilate synthase, EC 4.1.3.27
   Chorismate + L-Glutamine => Anthranilate + L-Glutamate + H+ + Pyruvate  (cytosol)
   Genes: G464_RS0103245 or (G464_RS0103245 and trpE)

9. Anthranilate phosphoribosyltransferase, EC 2.4.2.18
   Anthranilate + 5-Phospho-alpha-D-ribose 1-diphosphate => Diphosphate + N-(5-Phospho-D-ribosyl)anthranilate  (cytosol)
   Genes: trpD or G464_RS0103245

10. Phosphoribosylanthranilate isomerase (irreversible), EC 5.3.1.24
   N-(5-Phospho-D-ribosyl)anthranilate => 1-(2-Carboxyphenylamino)-1-deoxy-D-ribulose 5-phosphate  (cytosol)
   Genes: priA or G464_RS0103230

11. Indole-3-glycerol-phosphate synthase, EC 4.1.1.48
   1-(2-Carboxyphenylamino)-1-deoxy-D-ribulose 5-phosphate + H+ => C'-(3-Indolyl)-glycerol 3-phosphate + CO2 + H2O  (cytosol)
   Genes: trpC

12. Tryptophan synthase (indoleglycerol phosphate), EC 4.2.1.20
   C'-(3-Indolyl)-glycerol 3-phosphate + L-Serine => Glyceraldehyde 3-phosphate + H2O + L-Tryptophan  (cytosol)
   Genes: trpA and trpB

13. Tryptophan synthase (indoleglycerol phosphate), EC 4.2.1.20
   C'-(3-Indolyl)-glycerol 3-phosphate => Glyceraldehyde 3-phosphate + Indole  (cytosol)
   Genes: trpA

14. Tryptophan synthase (indole), EC 4.2.1.20
   Indole + L-Serine => H2O + L-Tryptophan  (cytosol)
   Genes: WP_022856273.1 or trpB

15. Phenylalanine transaminase, EC 2.6.1.9
   2-Oxoglutarate + L-Phenylalanine <=> L-Glutamate + Phenylpyruvate  (cytosol)
   Genes: G464_RS08635 or G464_RS0105585

16. Tyrosine transaminase, EC 2.6.1.1, 2.6.1.5, 2.6.1.57
   2-Oxoglutarate + L-Tyrosine <=> 3-(4-Hydroxyphenyl)pyruvate + L-Glutamate  (cytosol)
   Genes: G464_RS0105585

17. Chorismate mutase, EC 5.4.99.5
   Chorismate => Prephenate  (cytosol)
   Genes: WP_051126672.1

18. Prephenate dehydrogenase, EC 1.3.1.12
   Nicotinamide adenine dinucleotide + Prephenate => 3-(4-Hydroxyphenyl)pyruvate + CO2 + Nicotinamide adenine dinucleotide - reduced  (cytosol)
   Genes: G464_RS0100440

19. Prephenate dehydratase, EC 4.2.1.91
   H+ + Prephenate => CO2 + H2O + Phenylpyruvate  (cytosol)
   Genes: WP_051126672.1

Genes: trpD, G464_RS0103245, trpE, WP_051126672.1, aroC, G464_RS0107250, G464_RS0107245, G464_RS0100070, eno, aroQ, trpC, G464_RS08635, G464_RS0105585, G464_RS0100440, priA, G464_RS0103230, aroA, G464_RS0101655, trpA, trpB, WP_022856273.1

Subsystem: Tyrosine, Tryptophan, and Phenylalanine Metabolism